One subsystem of bin27.mdl (vicru93/Community-scale-metabolic-modelling-in-AD), a genome-scale metabolic model of an organism or community that the file does not name: 7 reactions and 17 genes.
The model file names no subsystems; reactions are grouped by the subsystem or pathway that their identifiers have in BiGG, VMH, KEGG or MetaCyc, so a group may be only a fragment of its pathway.

1. Trehalose-6-phosphate phosphohydrolase, EC 3.1.3.12
   H2O + Trehalose 6-phosphate → Phosphate + TRHL  (cytosol)
   Genes: bin27.fa_assembly.RAST.CDS.1775

2. beta-D-Glucose 1-phosphate 1,6-phosphomutase, EC 5.4.2.6
   beta-D-Glucose 1-phosphate ⇌ beta-D-Glucose 6-phosphate  (cytosol)
   Genes: bin27.fa_assembly.RAST.CDS.1082 and bin27.fa_assembly.RAST.CDS.1082_mRNA

3. Amylomaltase (maltotriose), EC 2.4.1.25, 3.2.1.20, 4.2.1.131, 2.4.1.8
   Maltose + Amylotriose ⇌ D-Glucose + Maltotetraose  (cytosol)
   Genes: bin27.fa_assembly.RAST.CDS.1095 and bin27.fa_assembly.RAST.CDS.1095_mRNA

4. Amylomaltase (maltotetraose), EC 2.4.1.25, 3.2.1.20, 4.2.1.131, 2.4.1.8
   Maltose + Maltotetraose ⇌ D-Glucose + Maltopentaose  (cytosol)
   Genes: bin27.fa_assembly.RAST.CDS.1095 and bin27.fa_assembly.RAST.CDS.1095_mRNA

5. Amylomaltase (maltopentaose), EC 2.4.1.25, 3.2.1.20, 4.2.1.131, 2.4.1.8
   Maltose + Maltopentaose ⇌ D-Glucose + Maltohexaose  (cytosol)
   Genes: bin27.fa_assembly.RAST.CDS.1095 and bin27.fa_assembly.RAST.CDS.1095_mRNA

6. cellobiose:phosphate alpha-D-glucosyltransferase, EC 2.4.1.20
   Phosphate + CELB ⇌ D-Glucose + Glucose-1-phosphate  (cytosol)
   Genes: bin27.fa_assembly.RAST.CDS.1624_mRNA and bin27.fa_assembly.RAST.CDS.1624

7. cellobiose glucohydrolase, EC 3.2.1.74, 3.2.1.21
   H2O + CELB → 2 D-Glucose  (cytosol)
   Genes: bin27.fa_assembly.RAST.CDS.1201 and bin27.fa_assembly.RAST.CDS.1039 and bin27.fa_assembly.RAST.CDS.1039_mRNA and bin27.fa_assembly.RAST.CDS.1169_mRNA and bin27.fa_assembly.RAST.CDS.1147_mRNA and bin27.fa_assembly.RAST.CDS.1201_mRNA and bin27.fa_assembly.RAST.CDS.1169 and bin27.fa_assembly.RAST.CDS.1049_mRNA and bin27.fa_assembly.RAST.CDS.1147 and bin27.fa_assembly.RAST.CDS.1049

Subsystem: Starch and sucrose metabolism